1196162.3 (emmamglass/PATHGENN): Histidine metabolism
Organism: Listeria monocytogenes serotype 4b str. 10-0809
11 reactions and 15 genes.
The model file names no subsystems; reactions are grouped by the subsystem or pathway that their identifiers have in BiGG, VMH, KEGG or MetaCyc, so a group may be only a fragment of its pathway.
Identifiers like lmf:LMOf2365_0598 are KEGG genes, often of other species, which seem to stand in for this genome's matching genes.

reaction | equation | compartment | EC | gene rule | PMID
rxn19213_c: Phosphoribosyladenosine Triphosphate:Pyrophosphate Phosphoribosyltransferase | ATP + PRPP -> Phosphoribosyl-ATP + PPi + H+ | cytosol | 2.4.2.17 | lmf:LMOf2365_0598 or lmf:LMOf2365_0597 | -
rxn19898_c: Phosphoribosyl-Atp Pyrophosphatase | H2O + Phosphoribosyl-ATP -> PPi + 2 H+ + Phosphoribosyl-AMP | cytosol | 3.6.1.31 | lmf:LMOf2365_0590 | -
rxn30697_c: 1-(5-phospho-D-ribosyl)-AMP 1,6-hydrolase | Phosphoribosyl-AMP + H2O <-> phosphoribosylformiminoaicar-phosphate | cytosol | 3.5.4.19 | lmf:LMOf2365_0591 | -
rxn20608_c: 1-(5-Phosphoribosyl)-5-[(5-Phosphoribosylamino)Methylideneamino]Imidazole-4-Carboxamide Ketol-Isomerase | phosphoribosylformiminoaicar-phosphate <-> phosphoribulosylformimino-AICAR-phosphate | cytosol | 5.3.1.16 | cbae:COR50_10460 or lmf:LMOf2365_0593 | -
rxn19830_c: GLUTAMIDOTRANS-RXN | L-Glutamine + phosphoribulosylformimino-AICAR-phosphate -> D-erythro-imidazol-glycerol-phosphate + L-Glutamate + H+ + AICAR | cytosol | 2.4.2.-, 4.1.3.-, 4.3.2.10 | lmf:LMOf2365_0594 or lmf:LMOf2365_0592 | -
rxn38148_c: 5-Amino-2-oxopentanoate:2-oxoglutarate aminotransferase | imidazole acetol-phosphate + L-Glutamate <-> L-histidinol-phosphate + 2-Oxoglutarate | cytosol | 2.6.1.9 | srd:SD10_01250 or lmf:LMOf2365_1954 | -
rxn30698_c: HISTIDPHOS-RXN | H2O + L-histidinol-phosphate -> L-Histidinol + Phosphate | cytosol | 3.1.3.15 | roo:G5S37_31840 or lmf:LMOf2365_0599 | -
rxn19896_c: Histidinol dehydrogenase | NAD + L-Histidinol <-> NADH + H+ + L-Histidinal | cytosol | 1.1.1.23 | lmf:LMOf2365_0596 | -
rxn19892_c: Histidinal dehydrogenase | L-Histidinal + H2O + NAD <-> L-Histidine + NADH + 2 H+ | cytosol | 1.1.1.23 | lmf:LMOf2365_0596 | -
rxn30708_c: D-erythro-1-(Imidazol-4-yl)glycerol 3-phosphate hydro-lyase | D-erythro-imidazol-glycerol-phosphate -> H2O + imidazole acetol-phosphate | cytosol | 4.2.1.19 | lmf:LMOf2365_0595 | -
rxn01642_c: 4-imidazolone-5-propanoate amidohydrolase | 4-Imidazolone-5-propanoate + H2O -> N-Formimino-L-glutamate | cytosol | 3.5.2.7 | cace:CACET_c32540 | -